Cardiolipin Biosynthesis CL(20:4(5Z,8Z,11Z,14Z)/22:6(4Z,7Z,10Z,13Z,16Z,19Z)/18:0/20:3(11Z,14Z,17Z)) (SMP0343769)

Organism: Mus musculus
Category: Metabolite Pathway / Metabolic

Description
Cardiolipin (CL) is an important component of the inner mitochondrial membrane where it constitutes about 20% of the total lipid composition. It is essential for the optimal function of numerous enzymes that are involved in mitochondrial energy metabolism (Wikipedia). Cardiolipin biosynthesis occurs mainly in the mitochondria, but there also exists an alternative synthesis route for CDP-diacylglycerol that takes place in the endoplasmic reticulum. This second route may supplement this pathway. All membrane-localized enzymes are coloured dark green in the image. First, dihydroxyacetone phosphate (or glycerone phosphate) from glycolysis is used by the cytosolic enzyme glycerol-3-phosphate dehydrogenase [NAD(+)] to synthesize sn-glycerol 3-phosphate. Second, the mitochondrial outer membrane enzyme glycerol-3-phosphate acyltransferase esterifies an acyl-group to the sn-1 position of sn-glycerol 3-phosphate to form 1-acyl-sn-glycerol 3-phosphate (lysophosphatidic acid or LPA). Third, the enzyme 1-acyl-sn-glycerol-3-phosphate acyltransferase converts LPA into phosphatidic acid (PA or 1,2-diacyl-sn-glycerol 3-phosphate) by esterifying an acyl-group to the sn-2 position of the glycerol backbone. PA is then transferred to the inner mitochondrial membrane to continue cardiolipin synthesis. Fourth, magnesium-dependent phosphatidate cytidylyltransferase catalyzes the conversion of PA into CDP-diacylglycerol. Fifth, CDP-diacylglycerol--glycerol-3-phosphate 3-phosphatidyltransferase synthesizes phosphatidylglycerophosphate (PGP). Sixth, phosphatidylglycerophosphatase and protein-tyrosine phosphatase dephosphorylates PGP to form phosphatidylglycerol (PG). Last, cardiolipin synthase catalyzes the synthesis of cardiolipin by transferring a phosphatidyl group from a second CDP-diacylglycerol to PG. It requires a divalent metal cation cofactor.

Reactions among these elements
1. Dihydroxyacetone phosphate + NADH => Glycerol 3-phosphate + NAD; catalysed by Glycerol-3-phosphate dehydrogenase [NAD(+)], cytoplasmic (Gpd1)
2. Arachidonyl-CoA + Glycerol 3-phosphate => Coenzyme A + LysoPA(20:4(5Z,8Z,11Z,14Z)/0:0); catalysed by Glycerol-3-phosphate acyltransferase (Gpam)
3. LysoPA(20:4(5Z,8Z,11Z,14Z)/0:0) + Docosahexaenoyl-CoA => PA(20:4(5Z,8Z,11Z,14Z)/22:6(4Z,7Z,10Z,13Z,16Z,19Z)) + Coenzyme A; catalysed by 1-Acyl-sn-glycerol-3-phosphate acyltransferase epsilon (Agpat5)
4. Cytidine triphosphate + PA(20:4(5Z,8Z,11Z,14Z)/22:6(4Z,7Z,10Z,13Z,16Z,19Z)) => Pyrophosphate + CDP-DG(20:4(5Z,8Z,11Z,14Z)/22:6(4Z,7Z,10Z,13Z,16Z,19Z)); catalysed by Phosphatidate cytidylyltransferase 2 (Cds2)
5. CDP-DG(20:4(5Z,8Z,11Z,14Z)/22:6(4Z,7Z,10Z,13Z,16Z,19Z)) + Glycerol 3-phosphate => PGP(20:4(5Z,8Z,11Z,14Z)/22:6(4Z,7Z,10Z,13Z,16Z,19Z)) + Cytidine monophosphate; catalysed by CDP-diacylglycerol--glycerol-3-phosphate 3-phosphatidyltransferase, mitochondrial (Pgs1)

Proteins
Glycerol-3-phosphate dehydrogenase [NAD(+)], cytoplasmic (Gpd1, P13707); Glycerol-3-phosphate dehydrogenase [NAD(+)], cytoplasmic (Gpd1, Q5DTS5); 1-Acyl-sn-glycerol-3-phosphate acyltransferase epsilon (Agpat5, Q9D1E8); 1-acyl-sn-glycerol-3-phosphate acyltransferase epsilon (Agpat5, Q8CGN6); Phosphatidate cytidylyltransferase 2 (Cds2, Q99L43); Phosphatidate cytidylyltransferase 2 (Cds2, Q6NSU1); CDP-diacylglycerol--glycerol-3-phosphate 3-phosphatidyltransferase, mitochondrial (Pgs1, Q8BHF7); CDP-diacylglycerol--glycerol-3-phosphate 3-phosphatidyltransferase, mitochondrial (Pgs1, Q8R4R7); Phosphatidylglycerophosphatase and protein-tyrosine phosphatase 1 (Ptpmt1, Q66GT5); Phosphatidylglycerophosphatase and protein-tyrosine phosphatase 1 (Ptpmt1, Q9D622); Glycerol-3-phosphate acyltransferase; Cardiolipin synthase

Genes in the diagram
Gpam, Crls1

Metabolites
Arachidonyl-CoA; CDP-DG(20:4(5Z,8Z,11Z,14Z)/22:6(4Z,7Z,10Z,13Z,16Z,19Z)); Coenzyme A; Cytidine monophosphate; Cytidine triphosphate; Dihydroxyacetone phosphate; Docosahexaenoyl-CoA; Glycerol 3-phosphate; Hydrogen Ion; LysoPA(20:4(5Z,8Z,11Z,14Z)/0:0); NAD; NADH; PA(20:4(5Z,8Z,11Z,14Z)/22:6(4Z,7Z,10Z,13Z,16Z,19Z)); PG(16:0/16:0); PGP(20:4(5Z,8Z,11Z,14Z)/22:6(4Z,7Z,10Z,13Z,16Z,19Z)); Phosphate; Pyrophosphate; Water

References
PMID 3027100, PMID 3755721, PMID 3015943, PMID 1721057, PMID 16682971, PMID 16141072